# Biosynthesis of nucleotide sugars - Candidatus Moranella endobia PCIT
KEGG pathway men01250
Organism: Candidatus Moranella endobia PCIT (Prokaryotes > Bacteria > Enterobacteria > Moranella)
Derived from the reference map by orthology, which does not show that the pathway is active here.
Only part of this genome's gene assignments is listed here.
Class: Pathway map

Reactions
* 3-Deoxy-D-manno-octulosonate 8-phosphate => 3-Deoxy-D-manno-octulosonate. 3-Deoxy-D-manno-octulosonate 8-phosphate + H2O <=> 3-Deoxy-D-manno-octulosonate + Orthophosphate (R03350, EC 3.1.3.45). Catalysed by 3-deoxy-D-manno-octulosonate 8-phosphate phosphatase (KDO 8-P phosphatase): MEPCIT_193.
* alpha-D-Glucose 6-phosphate <=> D-Fructose 6-phosphate (R13199, EC 5.3.1.9). Catalysed by glucose-6-phosphate isomerase: pgi (MEPCIT_116).
